A KEGG organism pathway
Organism: Methanothrix soehngenii (Prokaryotes > Archaea > Methanobacteriota > Methanothrix)
Projected from a reference pathway through KEGG orthologs, so not all of it need apply to this organism.

Reaction sequence 1:
1. UMP <=> UDP. ATP + UMP <=> ADP + UDP (R00158, EC 2.7.4.22). Catalysed by uridylate kinase: pyrH (MCON_1967).
2. UDP <=> UTP. ATP + UDP <=> ADP + UTP (R00156, EC 2.7.4.6). Catalysed by nucleoside-diphosphate kinase: ndk (MCON_1703).
3. UTP => CTP. ATP + UTP + Ammonia <=> ADP + Orthophosphate + CTP (R00571, EC 6.3.4.2). Catalysed by CTP synthase: pyrG (MCON_1542). Alternatively: ATP + UTP + L-Glutamine + H2O <=> ADP + Orthophosphate + CTP + L-Glutamate (R00573, EC 6.3.4.2). Catalysed by CTP synthase: pyrG.
4. CTP <=> CDP. ATP + CDP <=> ADP + CTP (R00570, EC 2.7.4.6). Catalysed by nucleoside-diphosphate kinase: ndk.

Reaction sequence 2:
1. IMP => N6-(1,2-Dicarboxyethyl)-AMP. GTP + IMP + L-Aspartate <=> GDP + Orthophosphate + N6-(1,2-Dicarboxyethyl)-AMP (R01135, EC 6.3.4.4). Catalysed by adenylosuccinate synthase: purA (MCON_0554).
2. N6-(1,2-Dicarboxyethyl)-AMP => AMP. N6-(1,2-Dicarboxyethyl)-AMP <=> Fumarate + AMP (R01083, EC 4.3.2.2). Catalysed by adenylosuccinate lyase: purB (MCON_2669).
3. AMP <=> ADP. ATP + AMP <=> 2 ADP (R00127, EC 2.7.4.3). Catalysed by adenylate kinase: MCON_1964; adenylate kinase: MCON_1615.
4. ADP <=> ATP. ATP + NDP <=> ADP + Nucleoside triphosphate (R00331, EC 2.7.4.6). Catalysed by nucleoside-diphosphate kinase: ndk.

Reaction sequence 3:
1. ADP => dADP. dADP + Thioredoxin disulfide + H2O <=> Thioredoxin + ADP (R02017, EC 1.17.4.1). Catalysed by ribonucleoside-diphosphate reductase alpha chain: MCON_1654.
2. dADP <=> dATP. ATP + dADP <=> ADP + dATP (R01137, EC 2.7.4.6). Catalysed by nucleoside-diphosphate kinase: ndk.
3. New starting compound: GDP => dGDP. dGDP + Thioredoxin disulfide + H2O <=> GDP + Thioredoxin (R02019, EC 1.17.4.1). Catalysed by ribonucleoside-diphosphate reductase alpha chain: MCON_1654.
4. dGDP <=> dGTP. ATP + dGDP <=> ADP + dGTP (R01857, EC 2.7.4.6). Catalysed by nucleoside-diphosphate kinase: ndk.
5. New starting compound: CDP => dCDP. dCDP + Thioredoxin disulfide + H2O <=> Thioredoxin + CDP (R02024, EC 1.17.4.1). Catalysed by ribonucleoside-diphosphate reductase alpha chain: MCON_1654.
6. dCDP <=> dCTP. ATP + dCDP <=> ADP + dCTP (R02326, EC 2.7.4.6). Catalysed by nucleoside-diphosphate kinase: ndk.
7. New starting compound: UDP <=> dUDP. dUDP + Thioredoxin disulfide + H2O <=> Thioredoxin + UDP (R02018, EC 1.17.4.1). Catalysed by ribonucleoside-diphosphate reductase alpha chain: MCON_1654.
8. dUDP <=> dUTP. ATP + dUDP <=> ADP + dUTP (R02331, EC 2.7.4.6). Catalysed by nucleoside-diphosphate kinase: ndk.

Reaction sequence 4:
1. UDP <=> dUDP. Reaction R02018 (MCON_1654), as in step 7 of reaction sequence 3.
2. dUDP <=> dUTP. Reaction R02331 (ndk), as in step 8 of reaction sequence 3.
3. dUTP => dUMP. dUTP + H2O <=> dUMP + Diphosphate (R02100, EC 3.6.1.23). Catalysed by dUTP diphosphatase: MCON_0264.
4. dUMP => dTMP. dUMP + 5,10-Methylenetetrahydrofolate <=> Dihydrofolate + dTMP (R02101, EC 2.1.1.45). Catalysed by thymidylate synthase: thyA (MCON_1637).
5. dTMP => dTDP. ATP + dTMP <=> ADP + dTDP (R02094, EC 2.7.4.9). Catalysed by dTMP kinase: tmk (MCON_1907).
6. dTDP <=> dTTP. ATP + dTDP <=> ADP + dTTP (R02093, EC 2.7.4.6). Catalysed by nucleoside-diphosphate kinase: ndk.

Reaction sequence 5 (genes listed for only part of it):
1. IMP => Xanthosine 5'-phosphate. Reaction R01130. No gene is listed for this step.
2. Xanthosine 5'-phosphate => GMP. ATP + Xanthosine 5'-phosphate + Ammonia <=> AMP + Diphosphate + GMP (R01230, EC 6.3.5.2). Catalysed by GMP synthase (glutamine-hydrolysing): guaB (MCON_0459), guaA (MCON_1034). Alternatively: ATP + Xanthosine 5'-phosphate + L-Glutamine + H2O <=> AMP + Diphosphate + GMP + L-Glutamate (R01231, EC 6.3.5.2). Catalysed by GMP synthase (glutamine-hydrolysing): guaB, guaA.
3. GMP <=> GDP. Reaction R00332. No gene is listed for this step.
4. GDP <=> GTP. ATP + GDP <=> ADP + GTP (R00330, EC 2.7.4.6). Catalysed by nucleoside-diphosphate kinase: ndk.

Reaction sequence 6 (genes listed for only part of it):
1. GMP => Guanosine. GMP + H2O <=> Guanosine + Orthophosphate (R01227, EC 3.1.3.5, 3.1.3.-). Catalysed by 5'/3'-nucleotidase: surE (MCON_0299); GMP/IMP 5'-nucleotidase: MCON_2743.
2. Guanosine <=> Guanine. Reaction R02147. No gene is listed for this step.
3. Guanine => Xanthine. Guanine + H2O <=> Xanthine + Ammonia (R01676, EC 3.5.4.3). Catalysed by guanine deaminase: MCON_1091.
4. Xanthine => Urate. Reaction R02103 or R02107. No gene is listed for this step.

Further reactions:
  IMP => Inosine. IMP + H2O <=> Inosine + Orthophosphate (R01126, EC 3.1.3.5, 3.1.3.-). Catalysed by 5'/3'-nucleotidase: surE; GMP/IMP 5'-nucleotidase: MCON_2743.
  AMP => Adenosine. AMP + H2O <=> Adenosine + Orthophosphate (R00183, EC 3.1.3.5). Catalysed by 5'/3'-nucleotidase: surE.
  Adenine <=> AMP. AMP + Diphosphate <=> Adenine + 5-Phospho-alpha-D-ribose 1-diphosphate (R00190, EC 2.4.2.7). Catalysed by adenine phosphoribosyltransferase: apt1 (MCON_2988).
  AMP => Adenine. AMP + Orthophosphate <=> Adenine + D-Ribose 1,5-bisphosphate (R10836, EC 2.4.2.57). Catalysed by AMP phosphorylase: MCON_0583.
  Adenine => Hypoxanthine. Adenine + H2O <=> Hypoxanthine + Ammonia (R01244, EC 3.5.4.2). Catalysed by adenine deaminase: ade (MCON_1251).
  dGTP => Deoxyguanosine. dGTP + H2O <=> Deoxyguanosine + Triphosphate (R01856, EC 3.1.5.1). Catalysed by dGTPase: MCON_1311.
  dGMP => Deoxyguanosine. dGMP + H2O <=> Deoxyguanosine + Orthophosphate (R01968, EC 3.1.3.5). Catalysed by 5'/3'-nucleotidase: surE.
  Cytosine => Uracil. Cytosine + H2O <=> Uracil + Ammonia (R00974, EC 3.5.4.1). Catalysed by cytosine/creatinine deaminase: fcy1 (MCON_0322).
  UMP => Uridine. UMP + H2O <=> Uridine + Orthophosphate (R00963, EC 3.1.3.5). Catalysed by 5'/3'-nucleotidase: surE.
  UMP => Uracil. UMP + Orthophosphate <=> Uracil + D-Ribose 1,5-bisphosphate (R10838, EC 2.4.2.57). Catalysed by AMP phosphorylase: MCON_0583.
  CMP => Cytidine. CMP + H2O <=> Cytidine + Orthophosphate (R00511, EC 3.1.3.5). Catalysed by 5'/3'-nucleotidase: surE.
  CMP <=> CDP. ATP + CMP <=> ADP + CDP (R00512, EC 2.7.4.25). Catalysed by CMP/dCMP kinase: MCON_2678.
  CMP => Cytosine. CMP + Orthophosphate <=> Cytosine + D-Ribose 1,5-bisphosphate (R10837, EC 2.4.2.57). Catalysed by AMP phosphorylase: MCON_0583.
  dCMP => dUMP. dCMP + H2O <=> dUMP + Ammonia (R01663, EC 3.5.4.12). Catalysed by dCMP deaminase: MCON_1948.
  dUMP => dUDP. ATP + dUMP <=> ADP + dUDP (R02098, EC 2.7.4.9). Catalysed by dTMP kinase: tmk.
  dUMP => Deoxyuridine. dUMP + H2O <=> Deoxyuridine + Orthophosphate (R02102, EC 3.1.3.5). Catalysed by 5'/3'-nucleotidase: surE.
  dCMP => Deoxycytidine. dCMP + H2O <=> Deoxycytidine + Orthophosphate (R01664, EC 3.1.3.5). Catalysed by 5'/3'-nucleotidase: surE.
  dCMP <=> dCDP. ATP + dCMP <=> ADP + dCDP (R01665, EC 2.7.4.25). Catalysed by CMP/dCMP kinase: MCON_2678.
  dTMP => Thymidine. dTMP + H2O <=> Thymidine + Orthophosphate (R01569, EC 3.1.3.5). Catalysed by 5'/3'-nucleotidase: surE.
  Xanthosine 5'-phosphate => Xanthosine. Xanthosine 5'-phosphate + H2O <=> Xanthosine + Orthophosphate (R02719, EC 3.1.3.5). Catalysed by 5'/3'-nucleotidase: surE.
  ATP => ADP. ATP + H2O <=> ADP + Orthophosphate (R00086, EC 3.6.1.15). Catalysed by nucleoside-triphosphatase: MCON_1365.
  ATP => dATP. ATP + Formate <=> dATP + CO2 + H2O (R11634, EC 1.1.98.6). Catalysed by ribonucleoside-triphosphate reductase (formate): nrdD (MCON_2095).
  GTP => dGTP. GTP + Formate <=> dGTP + CO2 + H2O (R11633, EC 1.1.98.6). Catalysed by ribonucleoside-triphosphate reductase (formate): nrdD.
  UTP => dUTP. UTP + Formate <=> dUTP + CO2 + H2O (R11635, EC 1.1.98.6). Catalysed by ribonucleoside-triphosphate reductase (formate): nrdD.
  CTP => dCTP. CTP + Formate <=> dCTP + CO2 + H2O (R11636, EC 1.1.98.6). Catalysed by ribonucleoside-triphosphate reductase (formate): nrdD.
  XTP => Xanthosine 5'-phosphate. XTP + H2O <=> Xanthosine 5'-phosphate + Diphosphate (R02720, EC 3.6.1.66). Catalysed by XTP/dITP diphosphohydrolase: MCON_0926.
  dIDP <=> dITP. ATP + dIDP <=> ADP + dITP (R03530, EC 2.7.4.6). Catalysed by nucleoside-diphosphate kinase: ndk.
  dITP => 2'-Deoxyinosine 5'-phosphate. dITP + H2O <=> 2'-Deoxyinosine 5'-phosphate + Diphosphate (R03531, EC 3.6.1.66). Catalysed by XTP/dITP diphosphohydrolase: MCON_0926.
  2'-Deoxyinosine 5'-phosphate => Deoxyinosine. 2'-Deoxyinosine 5'-phosphate + H2O <=> Deoxyinosine + Orthophosphate (R12958, EC 3.1.3.5). Catalysed by 5'/3'-nucleotidase: surE.
  IDP <=> ITP. ATP + IDP <=> ADP + ITP (R00722, EC 2.7.4.6). Catalysed by nucleoside-diphosphate kinase: ndk.
  dAMP <=> dADP. ATP + dAMP <=> ADP + dADP (R01547, EC 2.7.4.3). Catalysed by adenylate kinase: MCON_1964; adenylate kinase: MCON_1615.
  dAMP => Deoxyadenosine. dAMP + H2O <=> Deoxyadenosine + Orthophosphate (R02088, EC 3.1.3.5). Catalysed by 5'/3'-nucleotidase: surE.

This pathway is Nucleotide metabolism - Methanothrix soehngenii.
KEGG pathway mcj01232
Class: Pathway map

Modules complete in this genome:
  Adenine ribonucleotide biosynthesis, IMP => ADP,ATP (M00049)
  Pyrimidine ribonucleotide biosynthesis, UMP => UDP/UTP,CDP/CTP (M00052)
